A KEGG organism pathway
Organism: Wolbachia endosymbiont of Onchocerca ochengi (Prokaryotes > Bacteria > Alphaproteobacteria > Wolbachia)
The steps and any description are KEGG's general ones. This genome's genes are matched to them by orthology.

Genes:
* wOo_03680: 30S ribosomal protein S1 [K02945]
* wOo_09970: 30S ribosomal protein S2 [K02967]
* wOo_10430: 30S ribosomal protein S3 [K02982]
* wOo_07050: 30S ribosomal protein S4 [K02986]
* wOo_10320: 30S ribosomal protein S5 [K02988]
* wOo_09160: ribosomal protein S6 [K02990]
* wOo_01540: 30S ribosomal protein S7 [K02992]
* wOo_10350: 30S ribosomal protein S8 [K02994]
* wOo_00100: 30S ribosomal protein S9 [K02996]
* wOo_10500: 30S ribosomal protein S10 [K02946]
* wOo_10250: 30S ribosomal protein S11 [K02948]
* wOo_01530: 30S ribosomal protein S12 [K02950]
* wOo_10260: 30S ribosomal protein S13 [K02952]
* wOo_10360: 30S ribosomal protein S14 [K02954]
* wOo_07830: 30S ribosomal protein S15 [K02956]
* wOo_02960: 30S ribosomal protein S16 [K02959]
* wOo_10400: 30S ribosomal protein S17 [K02961]
* wOo_09150: 30S ribosomal protein S18 [K02963]
* wOo_10450: 30S ribosomal protein S19 [K02965]
* wOo_09350: 30S ribosomal protein S20 [K02968]
* wOo_09290: 30S ribosomal protein S21 [K02970]
* wOo_01610: 50S ribosomal protein L1 [K02863]
* wOo_10460: 50S ribosomal protein L2 [K02886]
* wOo_10490: 50S ribosomal protein L3 [K02906]
* wOo_10480: 50S ribosomal protein L4 [K02926]
* wOo_10370: 50S ribosomal protein L5 [K02931]
* wOo_10340: 50S ribosomal protein L6 [K02933]
* wOo_01630: 50S ribosomal protein L7L12 [K02935]
* wOo_09140: 50S ribosomal protein L9 [K02939]
* wOo_01620: 50S ribosomal protein L10 [K02864]
* wOo_01600: 50S ribosomal protein L11 [K02867]
* wOo_00110: 50S ribosomal protein L13 [K02871]
* wOo_10390: 50S ribosomal protein L14 [K02874]
* wOo_10310: 50S ribosomal protein L15 [K02876]
* wOo_10420: 50S ribosomal protein L16 [K02878]
* wOo_10230: 50S ribosomal protein L17 [K02879]
* wOo_10330: 50S ribosomal protein L18 [K02881]
* wOo_04320: 50S ribosomal protein L19 [K02884]
* wOo_10570: 50S ribosomal protein L20 [K02887]
* wOo_08970: 50S ribosomal protein L21 [K02888]
* wOo_10440: 50S ribosomal protein L22 [K02890]
* wOo_10470: 50S ribosomal protein L23 [K02892]
* wOo_10380: 50S ribosomal protein L24 [K02895]
* wOo_01880: 50S ribosomal protein L25 [K02897]
* wOo_08960: 50S ribosomal protein L27 [K02899]
* wOo_07010: 50S ribosomal protein L28 [K02902]
* wOo_10410: 50S ribosomal protein L29 [K02904]
* wOo_04100: ribosomal protein L31 [K02909]
* wOo_09040: 50S ribosomal protein L33 [K02913]
* wOo_10580: ribosomal protein L35 [K02916]
* wOo_10130: 16S Ribosomal RNA [K01977]
* wOo_00920: 23S Large Subunit Ribosomal RNA [K01980]
* wOo_00910: 5S Subunit Ribosomal RNA [K01985]

This pathway is Ribosome - Wolbachia endosymbiont of Onchocerca ochengi.
KEGG pathway woo03010
Class: Genetic Information Processing > Translation
